AGORA 1.03 Bacteroides sp. 3_1_19: Reactions with no subsystem
Organism: Bacteroides sp. 3_1_19
12 reactions and 17 genes.

reaction | equation | compartment | EC | gene rule | PMID
ATPS4: ATP synthase (four protons for one ATP) | ADP [cytosol] + 4 H+ [extracellular space] + phosphate [cytosol] -> ATP [cytosol] + H2O [cytosol] + 3 H+ [cytosol] | several | - | 469592.4.peg.3543 and 469592.4.peg.3544 and 469592.4.peg.3545 and 469592.4.peg.3546 and 469592.4.peg.3547 and 469592.4.peg.3548 and 469592.4.peg.3550 and 469592.4.peg.3551 | -
CYTBD: cytochrome oxidase bd (ubiquinol-8: 2 protons) | 2 H+ [cytosol] + 0.5 O2 [cytosol] + Ubiquinol-8 [cytosol] -> H2O [cytosol] + 2 H+ [extracellular space] + Ubiquinone-8 [cytosol] | several | - | 469592.4.peg.119 or (469592.4.peg.3155 and 469592.4.peg.3156) | -
HYD4: hydrogen:ferredoxin oxidoreductase | Reduced ferredoxin -> Oxidized ferredoxin + Hydrogen | cytosol | - | - | -
HYD1: hydrogenase (ubiquinone-8: 2 protons) | Hydrogen [cytosol] + 2 H+ [cytosol] + Ubiquinone-8 [cytosol] -> 2 H+ [extracellular space] + Ubiquinol-8 [cytosol] | several | - | 469592.4.peg.2503 and 469592.4.peg.2504 and 469592.4.peg.2505 and 469592.4.peg.3156 | -
HYD2: Hydrogenase (menaquinone8: 2 protons) | Hydrogen [cytosol] + 2 H+ [cytosol] + Menaquinone 8 [cytosol] -> 2 H+ [extracellular space] + Menaquinol 8 [cytosol] | several | - | 469592.4.peg.2504 and 469592.4.peg.2505 | -
CYTBD2: cytochrome oxidase bd (menaquinol-8: 2 protons) | 2 H+ [cytosol] + Menaquinol 8 [cytosol] + 0.5 O2 [cytosol] -> H2O [cytosol] + 2 H+ [extracellular space] + Menaquinone 8 [cytosol] | several | - | 469592.4.peg.119 or (469592.4.peg.3155 and 469592.4.peg.3156) | -
NADH10: NADH dehydrogenase (menaquinone-8 & 0 protons) | H+ + Menaquinone 8 + NADH -> Menaquinol 8 + NAD+ | cytosol | - | 469592.4.peg.3891 | -
HYD3: Hydrogenase (Demethylmenaquinone-8: 2 protons) | 2-Demethylmenaquinone 8 + Hydrogen -> 2-Demethylmenaquinol 8 | cytosol | 1.18.99.1 | 469592.4.peg.2504 and 469592.4.peg.2505 | -
NADH5: NADH dehydrogenase (ubiquinone-8 ) | H+ + NADH + Ubiquinone-8 -> NAD+ + Ubiquinol-8 | cytosol | - | 469592.4.peg.3891 | -
NADH9: NADH dehydrogenase (demethylmenaquinone-8 & 0 protons) | 2-Demethylmenaquinone 8 + H+ + NADH -> 2-Demethylmenaquinol 8 + NAD+ | cytosol | - | 469592.4.peg.3891 | -
NTRIR5: Cytochrome c nitrite reductase | 6 Ferricytochrome c + 2 H2O + Ammonium <-> 6 Ferrocytochrome C + 8 H+ + Nitrite | cytosol | - | 469592.4.peg.1483 or 469592.4.peg.3946 | -
biomass525 | 0.0078094 acyl carrier protein + 0.092476 Peptidoglycan polymer (n subunits) + 0.50006 L-alanine + 0.0078094 S-Adenosyl-L-methionine + 0.28827 L-argininium(1+) + 0.23468 L-asparagine + 0.23468 L-aspartate(1-) + 40.1701 ATP + 0.0078094 calcium(2+) + 0.0078094 Chloride + 0.0078094 CoA + 0.0078094 Co2+ + 0.12988 CTP + 0.0078094 Cu2+ + 0.08898 L-cysteine + 0.011747 dATP + 0.011747 dCTP + 0.011747 dGTP + DNA replication + 0.011747 dTTP + 0.0078094 FAD + 0.0078094 Fe2+ + 0.0078094 Fe3+ + 0.25601 L-glutamine + 0.25601 L-glutamate(1-) + 0.5958 Glycine + 0.2091 GTP + 34.7965 H2O + 0.092623 L-histidine + 0.28255 L-isoleucine + 0.0078094 potassium + 0.43866 L-leucine + 0.33355 L-lysinium(1+) + 0.14934 L-methionine + 0.0078094 magnesium + 0.0078094 Mn2+ + 0.0078094 NAD+ + 0.0078094 NADP+ + 0.18056 L-phenylalanine + 0.21543 L-proline + Protein biosynthesis + 0.0078094 Pyridoxal 5-phosphate + 0.0078094 Riboflavin + RNA transcription + 0.2097 L-serine + 0.0078094 sulfate + 0.24665 L-threonine + 0.055157 L-tryptophan + 0.13425 L-tyrosine + 0.092476 Undecaprenyl diphosphate + 0.14027 UTP + 0.4116 L-valine + 0.0078094 Zinc -> 0.092476 Peptidoglycan polymer (n-1 subunits) + 40 ADP + 0.0078094 apoprotein + Produced biomass + 40 H+ + 39.9922 phosphate + 0.6024 Diphosphate | cytosol | - | - | -